A KEGG organism pathway
Organism: Mycoplasmoides gallisepticum NC08_2008.031-4-3P (Prokaryotes > Bacteria > Mycoplasmatota > Mycoplasmoides)
Derived from the reference map by orthology, which does not show that the pathway is active here.

Reactions
- Adenylyl-[sulfur-carrier protein] => Thiocarboxy-[sulfur-carrier protein]. [Enzyme]-S-sulfanylcysteine + Adenylyl-[sulfur-carrier protein] + Reduced acceptor <=> AMP + Thiocarboxy-[sulfur-carrier protein] + [Enzyme]-cysteine + Acceptor (R07461, EC 2.8.1.4). Catalysed by tRNA uracil 4-sulfurtransferase: thiI (HFMG08NCA_3687).
- Thiamin monophosphate => Thiamine. Thiamin monophosphate + H2O <=> Thiamine + Orthophosphate (R02135, EC 3.1.3.100). Catalysed by ribosome biogenesis GTPase / thiamine phosphate phosphatase: rsgA (HFMG08NCA_4796).
- Thiamin diphosphate => Thiamin monophosphate. Thiamin diphosphate + H2O <=> Thiamin monophosphate + Orthophosphate (R00615, EC 3.6.1.-). Catalysed by ribosome biogenesis GTPase / thiamine phosphate phosphatase: rsgA.
- Thiamin diphosphate => Thiamin triphosphate. Thiamin diphosphate + ADP <=> Thiamin triphosphate + AMP (R11319, EC 2.7.4.3). Catalysed by adenylate kinase: adk (HFMG08NCA_0460).
- D-Glyceraldehyde 3-phosphate + Pyruvate => 1-Deoxy-D-xylulose 5-phosphate. Pyruvate + D-Glyceraldehyde 3-phosphate <=> 1-Deoxy-D-xylulose 5-phosphate + CO2 (R05636, EC 2.2.1.7). Catalysed by 1-deoxy-D-xylulose-5-phosphate synthase: HFMG08NCA_2643.

This pathway is Thiamine metabolism - Mycoplasmoides gallisepticum NC08_2008.031-4-3P.
KEGG pathway mgan00730
Class: Metabolism > Metabolism of cofactors and vitamins
